Pathway: Fatty acid metabolism - Paraburkholderia acidisoli
KEGG pathway pacs01212
Organism: Paraburkholderia acidisoli (Prokaryotes > Bacteria > Betaproteobacteria > Paraburkholderia)
The steps and any description are KEGG's general ones. This genome's genes are matched to them by orthology.
Class: Pathway map

## Fatty acid biosynthesis, elongation (module M00083, complete in this genome)
Step 1: Acetyl-[acyl-carrier protein] + Malonyl-[acyl-carrier protein] => Acetoacetyl-[acp]. Acetyl-[acyl-carrier protein] + Malonyl-[acyl-carrier protein] <=> Acetoacetyl-[acp] + CO2 + Acyl-carrier protein (R04355, EC 2.3.1.179, 2.3.1.41). Catalysed by 3-oxoacyl-[acyl-carrier-protein] synthase I: FAZ98_22470, FAZ98_22490; 3-oxoacyl-[acyl-carrier-protein] synthase II: fabF (FAZ98_09330), FAZ98_22475.
Step 2: Acetoacetyl-[acp] => (3R)-3-Hydroxybutanoyl-[acyl-carrier protein]. (3R)-3-Hydroxybutanoyl-[acyl-carrier protein] + NADP+ <=> Acetoacetyl-[acp] + NADPH + H+ (R04533, EC 1.1.1.100). Catalysed by 3-oxoacyl-[acyl-carrier protein] reductase: FAZ98_03635, FAZ98_04170, FAZ98_04240, FAZ98_08745, FAZ98_09155, fabG (FAZ98_09340), FAZ98_15325, FAZ98_17440, fabG (FAZ98_22480), FAZ98_25095, FAZ98_25815, FAZ98_26330, FAZ98_27625.
Step 3: (3R)-3-Hydroxybutanoyl-[acyl-carrier protein] => But-2-enoyl-[acyl-carrier protein]. (3R)-3-Hydroxybutanoyl-[acyl-carrier protein] <=> But-2-enoyl-[acyl-carrier protein] + H2O (R04428, EC 4.2.1.59). Catalysed by 3-hydroxyacyl-[acyl-carrier-protein] dehydratase: fabZ (FAZ98_06230).
Step 4: But-2-enoyl-[acyl-carrier protein] => Butyryl-[acp]. Butyryl-[acp] + NAD+ <=> But-2-enoyl-[acyl-carrier protein] + NADH + H+ (R04429, EC 1.3.1.9). Catalysed by enoyl-[acyl-carrier protein] reductase I: fabI (FAZ98_00890), fabI (FAZ98_05920); enoyl-[acyl-carrier protein] reductase II: FAZ98_16685. Alternatively: Butyryl-[acp] + NADP+ <=> But-2-enoyl-[acyl-carrier protein] + NADPH + H+ (R04430, EC 1.3.1.10). Catalysed by enoyl-[acyl-carrier protein] reductase I: fabI.
Step 5: Butyryl-[acp] + Malonyl-[acyl-carrier protein] => 3-Oxohexanoyl-[acp]. Butyryl-[acp] + Malonyl-[acyl-carrier protein] <=> 3-Oxohexanoyl-[acp] + CO2 + Acyl-carrier protein (R04952, EC 2.3.1.179, 2.3.1.41). Catalysed by 3-oxoacyl-[acyl-carrier-protein] synthase I: FAZ98_22470, FAZ98_22490; 3-oxoacyl-[acyl-carrier-protein] synthase II: fabF, FAZ98_22475.
Step 6: 3-Oxohexanoyl-[acp] => (3R)-3-Hydroxyhexanoyl-[acyl-carrier protein]. (3R)-3-Hydroxyhexanoyl-[acyl-carrier protein] + NADP+ <=> 3-Oxohexanoyl-[acp] + NADPH + H+ (R04953, EC 1.1.1.100). Catalysed by 3-oxoacyl-[acyl-carrier protein] reductase: FAZ98_03635, FAZ98_04170, FAZ98_04240, FAZ98_08745, FAZ98_09155, fabG, FAZ98_15325, FAZ98_17440, FAZ98_25095, FAZ98_25815, FAZ98_26330, FAZ98_27625.
Step 7: (3R)-3-Hydroxyhexanoyl-[acyl-carrier protein] => trans-Hex-2-enoyl-[acp]. (3R)-3-Hydroxyhexanoyl-[acyl-carrier protein] <=> trans-Hex-2-enoyl-[acp] + H2O (R04954, EC 4.2.1.59). Catalysed by 3-hydroxyacyl-[acyl-carrier-protein] dehydratase: fabZ.
Step 8: trans-Hex-2-enoyl-[acp] => Hexanoyl-[acp]. Hexanoyl-[acp] + NAD+ <=> trans-Hex-2-enoyl-[acp] + NADH + H+ (R04955, EC 1.3.1.9). Catalysed by enoyl-[acyl-carrier protein] reductase I: fabI; enoyl-[acyl-carrier protein] reductase II: FAZ98_16685. Alternatively: Hexanoyl-[acp] + NADP+ <=> trans-Hex-2-enoyl-[acp] + NADPH + H+ (R04956, EC 1.3.1.10). Catalysed by enoyl-[acyl-carrier protein] reductase I: fabI.
Step 9: Hexanoyl-[acp] + Malonyl-[acyl-carrier protein] => 3-Oxooctanoyl-[acp]. Hexanoyl-[acp] + Malonyl-[acyl-carrier protein] <=> 3-Oxooctanoyl-[acp] + CO2 + Acyl-carrier protein (R04957, EC 2.3.1.179, 2.3.1.41). Catalysed by 3-oxoacyl-[acyl-carrier-protein] synthase I: FAZ98_22470, FAZ98_22490; 3-oxoacyl-[acyl-carrier-protein] synthase II: fabF, FAZ98_22475.
Step 10: 3-Oxooctanoyl-[acp] => (3R)-3-Hydroxyoctanoyl-[acyl-carrier protein]. (3R)-3-Hydroxyoctanoyl-[acyl-carrier protein] + NADP+ <=> 3-Oxooctanoyl-[acp] + NADPH + H+ (R04536, EC 1.1.1.100). Catalysed by 3-oxoacyl-[acyl-carrier protein] reductase: FAZ98_03635, FAZ98_04170, FAZ98_04240, FAZ98_08745, FAZ98_09155, fabG, FAZ98_15325, FAZ98_17440, FAZ98_25095, FAZ98_25815, FAZ98_26330, FAZ98_27625.
Step 11: (3R)-3-Hydroxyoctanoyl-[acyl-carrier protein] => trans-Oct-2-enoyl-[acp]. (3R)-3-Hydroxyoctanoyl-[acyl-carrier protein] <=> trans-Oct-2-enoyl-[acp] + H2O (R04537, EC 4.2.1.59). Catalysed by 3-hydroxyacyl-[acyl-carrier-protein] dehydratase: fabZ.
Step 12: trans-Oct-2-enoyl-[acp] => Octanoyl-[acp]. Octanoyl-[acp] + NAD+ <=> trans-Oct-2-enoyl-[acp] + NADH + H+ (R04958, EC 1.3.1.9). Catalysed by enoyl-[acyl-carrier protein] reductase I: fabI; enoyl-[acyl-carrier protein] reductase II: FAZ98_16685. Alternatively: Octanoyl-[acp] + NADP+ <=> trans-Oct-2-enoyl-[acp] + NADPH + H+ (R04959, EC 1.3.1.10). Catalysed by enoyl-[acyl-carrier protein] reductase I: fabI.
Step 13: Octanoyl-[acp] + Malonyl-[acyl-carrier protein] => 3-Oxodecanoyl-[acp]. Octanoyl-[acp] + Malonyl-[acyl-carrier protein] <=> 3-Oxodecanoyl-[acp] + CO2 + Acyl-carrier protein (R04960, EC 2.3.1.179, 2.3.1.41). Catalysed by 3-oxoacyl-[acyl-carrier-protein] synthase I: FAZ98_22470, FAZ98_22490; 3-oxoacyl-[acyl-carrier-protein] synthase II: fabF, FAZ98_22475.
Step 14: 3-Oxodecanoyl-[acp] => (3R)-3-Hydroxydecanoyl-[acyl-carrier protein]. (3R)-3-Hydroxydecanoyl-[acyl-carrier protein] + NADP+ <=> 3-Oxodecanoyl-[acp] + NADPH (R04534, EC 1.1.1.100). Catalysed by 3-oxoacyl-[acyl-carrier protein] reductase: FAZ98_03635, FAZ98_04170, FAZ98_04240, FAZ98_08745, FAZ98_09155, fabG, FAZ98_15325, FAZ98_17440, FAZ98_25095, FAZ98_25815, FAZ98_26330, FAZ98_27625.
Step 15: (3R)-3-Hydroxydecanoyl-[acyl-carrier protein] => trans-Dec-2-enoyl-[acp]. (3R)-3-Hydroxydecanoyl-[acyl-carrier protein] <=> trans-Dec-2-enoyl-[acp] + H2O (R04535, EC 4.2.1.59). Catalysed by 3-hydroxyacyl-[acyl-carrier-protein] dehydratase: fabZ.
Step 16: trans-Dec-2-enoyl-[acp] => Decanoyl-[acp]. Decanoyl-[acp] + NAD+ <=> trans-Dec-2-enoyl-[acp] + NADH + H+ (R04961, EC 1.3.1.9). Catalysed by enoyl-[acyl-carrier protein] reductase I: fabI; enoyl-[acyl-carrier protein] reductase II: FAZ98_16685. Alternatively: Decanoyl-[acp] + NADP+ <=> trans-Dec-2-enoyl-[acp] + NADPH + H+ (R04962, EC 1.3.1.10). Catalysed by enoyl-[acyl-carrier protein] reductase I: fabI.
Step 17: Decanoyl-[acp] + Malonyl-[acyl-carrier protein] => 3-Oxododecanoyl-[acp]. Decanoyl-[acp] + Malonyl-[acyl-carrier protein] <=> 3-Oxododecanoyl-[acp] + CO2 + Acyl-carrier protein (R04963, EC 2.3.1.179, 2.3.1.41). Catalysed by 3-oxoacyl-[acyl-carrier-protein] synthase I: FAZ98_22470, FAZ98_22490; 3-oxoacyl-[acyl-carrier-protein] synthase II: fabF, FAZ98_22475.
Step 18: 3-Oxododecanoyl-[acp] => (3R)-3-Hydroxydodecanoyl-[acyl-carrier protein]. (3R)-3-Hydroxydodecanoyl-[acyl-carrier protein] + NADP+ <=> 3-Oxododecanoyl-[acp] + NADPH + H+ (R04964, EC 1.1.1.100). Catalysed by 3-oxoacyl-[acyl-carrier protein] reductase: FAZ98_03635, FAZ98_04170, FAZ98_04240, FAZ98_08745, FAZ98_09155, fabG, FAZ98_15325, FAZ98_17440, FAZ98_25095, FAZ98_25815, FAZ98_26330, FAZ98_27625.
Step 19: (3R)-3-Hydroxydodecanoyl-[acyl-carrier protein] => trans-Dodec-2-enoyl-[acp]. (3R)-3-Hydroxydodecanoyl-[acyl-carrier protein] <=> trans-Dodec-2-enoyl-[acp] + H2O (R04965, EC 4.2.1.59). Catalysed by 3-hydroxyacyl-[acyl-carrier-protein] dehydratase: fabZ.
Step 20: trans-Dodec-2-enoyl-[acp] => Dodecanoyl-[acyl-carrier protein]. Dodecanoyl-[acyl-carrier protein] + NAD+ <=> trans-Dodec-2-enoyl-[acp] + NADH + H+ (R04724, EC 1.3.1.9). Catalysed by enoyl-[acyl-carrier protein] reductase I: fabI; enoyl-[acyl-carrier protein] reductase II: FAZ98_16685. Alternatively: Dodecanoyl-[acyl-carrier protein] + NADP+ <=> trans-Dodec-2-enoyl-[acp] + NADPH + H+ (R04725, EC 1.3.1.10). Catalysed by enoyl-[acyl-carrier protein] reductase I: fabI.
Step 21: Dodecanoyl-[acyl-carrier protein] + Malonyl-[acyl-carrier protein] => 3-Oxotetradecanoyl-[acp]. Dodecanoyl-[acyl-carrier protein] + Malonyl-[acyl-carrier protein] <=> 3-Oxotetradecanoyl-[acp] + CO2 + Acyl-carrier protein (R04726, EC 2.3.1.179, 2.3.1.41). Catalysed by 3-oxoacyl-[acyl-carrier-protein] synthase I: FAZ98_22470, FAZ98_22490; 3-oxoacyl-[acyl-carrier-protein] synthase II: fabF, FAZ98_22475.
Step 22: 3-Oxotetradecanoyl-[acp] => (3R)-3-Hydroxytetradecanoyl-[acyl-carrier protein]. (3R)-3-Hydroxytetradecanoyl-[acyl-carrier protein] + NADP+ <=> 3-Oxotetradecanoyl-[acp] + NADPH + H+ (R04566, EC 1.1.1.100). Catalysed by 3-oxoacyl-[acyl-carrier protein] reductase: FAZ98_03635, FAZ98_04170, FAZ98_04240, FAZ98_08745, FAZ98_09155, fabG, FAZ98_15325, FAZ98_17440, FAZ98_25095, FAZ98_25815, FAZ98_26330, FAZ98_27625.
Step 23: (3R)-3-Hydroxytetradecanoyl-[acyl-carrier protein] => trans-Tetradec-2-enoyl-[acp]. (3R)-3-Hydroxytetradecanoyl-[acyl-carrier protein] <=> trans-Tetradec-2-enoyl-[acp] + H2O (R04568, EC 4.2.1.59). Catalysed by 3-hydroxyacyl-[acyl-carrier-protein] dehydratase: fabZ.
Step 24: trans-Tetradec-2-enoyl-[acp] => Tetradecanoyl-[acp]. Tetradecanoyl-[acp] + NAD+ <=> trans-Tetradec-2-enoyl-[acp] + NADH + H+ (R04966, EC 1.3.1.9). Catalysed by enoyl-[acyl-carrier protein] reductase I: fabI; enoyl-[acyl-carrier protein] reductase II: FAZ98_16685. Alternatively: Tetradecanoyl-[acp] + NADP+ <=> trans-Tetradec-2-enoyl-[acp] + NADPH + H+ (R04967, EC 1.3.1.10). Catalysed by enoyl-[acyl-carrier protein] reductase I: fabI.
Step 25: Tetradecanoyl-[acp] + Malonyl-[acyl-carrier protein] => 3-Oxohexadecanoyl-[acp]. Tetradecanoyl-[acp] + Malonyl-[acyl-carrier protein] <=> 3-Oxohexadecanoyl-[acp] + CO2 + Acyl-carrier protein (R04968, EC 2.3.1.179, 2.3.1.41). Catalysed by 3-oxoacyl-[acyl-carrier-protein] synthase I: FAZ98_22470, FAZ98_22490; 3-oxoacyl-[acyl-carrier-protein] synthase II: fabF, FAZ98_22475.
Step 26: 3-Oxohexadecanoyl-[acp] => (3R)-3-Hydroxypalmitoyl-[acyl-carrier protein]. (3R)-3-Hydroxypalmitoyl-[acyl-carrier protein] + NADP+ <=> 3-Oxohexadecanoyl-[acp] + NADPH + H+ (R04543, EC 1.1.1.100). Catalysed by 3-oxoacyl-[acyl-carrier protein] reductase: FAZ98_03635, FAZ98_04170, FAZ98_04240, FAZ98_08745, FAZ98_09155, fabG, FAZ98_15325, FAZ98_17440, FAZ98_25095, FAZ98_25815, FAZ98_26330, FAZ98_27625.
Step 27: (3R)-3-Hydroxypalmitoyl-[acyl-carrier protein] => trans-Hexadec-2-enoyl-[acp]. (3R)-3-Hydroxypalmitoyl-[acyl-carrier protein] <=> trans-Hexadec-2-enoyl-[acp] + H2O (R04544, EC 4.2.1.59). Catalysed by 3-hydroxyacyl-[acyl-carrier-protein] dehydratase: fabZ.
Step 28: trans-Hexadec-2-enoyl-[acp] => Hexadecanoyl-[acp]. Hexadecanoyl-[acp] + NAD+ <=> trans-Hexadec-2-enoyl-[acp] + NADH + H+ (R04969, EC 1.3.1.9). Catalysed by enoyl-[acyl-carrier protein] reductase I: fabI; enoyl-[acyl-carrier protein] reductase II: FAZ98_16685. Alternatively: Hexadecanoyl-[acp] + NADP+ <=> trans-Hexadec-2-enoyl-[acp] + NADPH + H+ (R04970, EC 1.3.1.10). Catalysed by enoyl-[acyl-carrier protein] reductase I: fabI.

## beta-Oxidation (module M00087, complete in this genome)
Step 1: Palmitoyl-CoA => trans-Hexadec-2-enoyl-CoA. Palmitoyl-CoA + FAD <=> trans-Hexadec-2-enoyl-CoA + FADH2 (R01279, EC 1.3.8.7, 1.3.8.8). Catalysed by acyl-CoA dehydrogenase: FAZ98_04520, FAZ98_16620, FAZ98_25515; long-chain-acyl-CoA dehydrogenase: FAZ98_09135.
Step 2: trans-Hexadec-2-enoyl-CoA <=> (S)-3-Hydroxyhexadecanoyl-CoA. (S)-3-Hydroxyhexadecanoyl-CoA <=> trans-Hexadec-2-enoyl-CoA + H2O (R04738, EC 4.2.1.17). Catalysed by enoyl-CoA hydratase: FAZ98_12220.
Step 3: (S)-3-Hydroxyhexadecanoyl-CoA <=> 3-Oxopalmitoyl-CoA. (S)-3-Hydroxyhexadecanoyl-CoA + NAD+ <=> 3-Oxopalmitoyl-CoA + NADH + H+ (R04737, EC 1.1.1.35). Catalysed by 3-hydroxyacyl-CoA dehydrogenase: FAZ98_07000, FAZ98_11660, FAZ98_20070.
Step 4: 3-Oxopalmitoyl-CoA <=> Tetradecanoyl-CoA + Acetyl-CoA. Tetradecanoyl-CoA + Acetyl-CoA <=> CoA + 3-Oxopalmitoyl-CoA (R03991, EC 2.3.1.16). Catalysed by acetyl-CoA acyltransferase: FAZ98_06990, FAZ98_11655.
Step 5: Tetradecanoyl-CoA => trans-Tetradec-2-enoyl-CoA. Tetradecanoyl-CoA + FAD <=> trans-Tetradec-2-enoyl-CoA + FADH2 (R03990, EC 1.3.8.7, 1.3.8.8). Catalysed by acyl-CoA dehydrogenase: FAZ98_04520, FAZ98_16620, FAZ98_25515; long-chain-acyl-CoA dehydrogenase: FAZ98_09135.
Step 6: trans-Tetradec-2-enoyl-CoA <=> (S)-3-Hydroxytetradecanoyl-CoA. (S)-3-Hydroxytetradecanoyl-CoA <=> trans-Tetradec-2-enoyl-CoA + H2O (R04740, EC 4.2.1.17). Catalysed by enoyl-CoA hydratase: FAZ98_12220.
Step 7: (S)-3-Hydroxytetradecanoyl-CoA <=> 3-Oxotetradecanoyl-CoA. (S)-3-Hydroxytetradecanoyl-CoA + NAD+ <=> 3-Oxotetradecanoyl-CoA + NADH (R04739, EC 1.1.1.35). Catalysed by 3-hydroxyacyl-CoA dehydrogenase: FAZ98_07000, FAZ98_11660, FAZ98_20070.
Step 8: 3-Oxotetradecanoyl-CoA <=> Lauroyl-CoA + Acetyl-CoA. Lauroyl-CoA + Acetyl-CoA <=> CoA + 3-Oxotetradecanoyl-CoA (R03858, EC 2.3.1.16). Catalysed by acetyl-CoA acyltransferase: FAZ98_06990, FAZ98_11655.
Step 9: Lauroyl-CoA => 2-trans-Dodecenoyl-CoA. Lauroyl-CoA + FAD <=> 2-trans-Dodecenoyl-CoA + FADH2 (R03857, EC 1.3.8.7, 1.3.8.8). Catalysed by acyl-CoA dehydrogenase: FAZ98_04520, FAZ98_16620, FAZ98_25515; long-chain-acyl-CoA dehydrogenase: FAZ98_09135.
Step 10: 2-trans-Dodecenoyl-CoA <=> (S)-3-Hydroxydodecanoyl-CoA. (S)-3-Hydroxydodecanoyl-CoA <=> 2-trans-Dodecenoyl-CoA + H2O (R04170, EC 4.2.1.17). Catalysed by enoyl-CoA hydratase: FAZ98_12220.
Step 11: (S)-3-Hydroxydodecanoyl-CoA <=> 3-Oxododecanoyl-CoA. (S)-3-Hydroxydodecanoyl-CoA + NAD+ <=> 3-Oxododecanoyl-CoA + NADH + H+ (R04741, EC 1.1.1.35). Catalysed by 3-hydroxyacyl-CoA dehydrogenase: FAZ98_07000, FAZ98_11660, FAZ98_20070.
Step 12: 3-Oxododecanoyl-CoA <=> Decanoyl-CoA + Acetyl-CoA. Decanoyl-CoA + Acetyl-CoA <=> CoA + 3-Oxododecanoyl-CoA (R04742, EC 2.3.1.16). Catalysed by acetyl-CoA acyltransferase: FAZ98_06990, FAZ98_11655.
Step 13: Decanoyl-CoA => trans-Dec-2-enoyl-CoA. Decanoyl-CoA + FAD <=> trans-Dec-2-enoyl-CoA + FADH2 (R04754, EC 1.3.8.7, 1.3.8.8). Catalysed by acyl-CoA dehydrogenase: FAZ98_04520, FAZ98_16620, FAZ98_25515; long-chain-acyl-CoA dehydrogenase: FAZ98_09135.
Step 14: trans-Dec-2-enoyl-CoA <=> (S)-Hydroxydecanoyl-CoA. (S)-Hydroxydecanoyl-CoA <=> trans-Dec-2-enoyl-CoA + H2O (R04744, EC 4.2.1.17). Catalysed by enoyl-CoA hydratase: FAZ98_12220.
Step 15: (S)-Hydroxydecanoyl-CoA <=> 3-Oxodecanoyl-CoA. (S)-Hydroxydecanoyl-CoA + NAD+ <=> 3-Oxodecanoyl-CoA + NADH + H+ (R04743, EC 1.1.1.35). Catalysed by 3-hydroxyacyl-CoA dehydrogenase: FAZ98_07000, FAZ98_11660, FAZ98_20070.
Step 16: 3-Oxodecanoyl-CoA <=> Octanoyl-CoA + Acetyl-CoA. Octanoyl-CoA + Acetyl-CoA <=> CoA + 3-Oxodecanoyl-CoA (R03778, EC 2.3.1.16). Catalysed by acetyl-CoA acyltransferase: FAZ98_06990, FAZ98_11655.
Step 17: Octanoyl-CoA => trans-Oct-2-enoyl-CoA. Octanoyl-CoA + FAD <=> trans-Oct-2-enoyl-CoA + FADH2 (R03777, EC 1.3.8.7, 1.3.8.8). Catalysed by acyl-CoA dehydrogenase: FAZ98_04520, FAZ98_16620, FAZ98_25515; long-chain-acyl-CoA dehydrogenase: FAZ98_09135.
Step 18: trans-Oct-2-enoyl-CoA <=> (S)-3-Hydroxyoctanoyl-CoA. (S)-3-Hydroxyoctanoyl-CoA <=> trans-Oct-2-enoyl-CoA + H2O (R04746, EC 4.2.1.17). Catalysed by enoyl-CoA hydratase: FAZ98_12220.
Step 19: (S)-3-Hydroxyoctanoyl-CoA <=> 3-Oxooctanoyl-CoA. (S)-3-Hydroxyoctanoyl-CoA + NAD+ <=> 3-Oxooctanoyl-CoA + NADH + H+ (R04745, EC 1.1.1.35). Catalysed by 3-hydroxyacyl-CoA dehydrogenase: FAZ98_07000, FAZ98_11660, FAZ98_20070.
Step 20: 3-Oxooctanoyl-CoA <=> Hexanoyl-CoA + Acetyl-CoA. Hexanoyl-CoA + Acetyl-CoA <=> CoA + 3-Oxooctanoyl-CoA (R04747, EC 2.3.1.16). Catalysed by acetyl-CoA acyltransferase: FAZ98_06990, FAZ98_11655.
Step 21: Hexanoyl-CoA => trans-Hex-2-enoyl-CoA. Hexanoyl-CoA + FAD <=> trans-Hex-2-enoyl-CoA + FADH2 (R04751, EC 1.3.8.7, 1.3.8.8). Catalysed by acyl-CoA dehydrogenase: FAZ98_04520, FAZ98_16620, FAZ98_25515; long-chain-acyl-CoA dehydrogenase: FAZ98_09135.
Step 22: trans-Hex-2-enoyl-CoA <=> (S)-Hydroxyhexanoyl-CoA. (S)-Hydroxyhexanoyl-CoA <=> trans-Hex-2-enoyl-CoA + H2O (R04749, EC 4.2.1.17). Catalysed by enoyl-CoA hydratase: FAZ98_12220.
Step 23: (S)-Hydroxyhexanoyl-CoA <=> 3-Oxohexanoyl-CoA. (S)-Hydroxyhexanoyl-CoA + NAD+ <=> 3-Oxohexanoyl-CoA + NADH + H+ (R04748, EC 1.1.1.35). Catalysed by 3-hydroxyacyl-CoA dehydrogenase: FAZ98_07000, FAZ98_11660, FAZ98_20070.
Step 24: 3-Oxohexanoyl-CoA <=> Butanoyl-CoA + Acetyl-CoA. Acetyl-CoA + Butanoyl-CoA <=> CoA + 3-Oxohexanoyl-CoA (R01177, EC 2.3.1.16, 2.3.1.9). Catalysed by acetyl-CoA C-acetyltransferase: FAZ98_06990, FAZ98_07260, FAZ98_07285, FAZ98_10190, FAZ98_14495, FAZ98_24380; acetyl-CoA acyltransferase: FAZ98_06990, FAZ98_11655.
Step 25: Butanoyl-CoA <=> Crotonoyl-CoA. Butanoyl-CoA + FAD <=> FADH2 + Crotonoyl-CoA (R01175, EC 1.3.8.7). Catalysed by acyl-CoA dehydrogenase: FAZ98_04520, FAZ98_16620, FAZ98_25515.
Step 26: Crotonoyl-CoA <=> (S)-3-Hydroxybutanoyl-CoA. (S)-3-Hydroxybutanoyl-CoA <=> Crotonoyl-CoA + H2O (R03026, EC 4.2.1.17). Catalysed by enoyl-CoA hydratase: FAZ98_12220.
Step 27: (S)-3-Hydroxybutanoyl-CoA <=> Acetoacetyl-CoA. (S)-3-Hydroxybutanoyl-CoA + NAD+ <=> Acetoacetyl-CoA + NADH + H+ (R01975, EC 1.1.1.35). Catalysed by 3-hydroxyacyl-CoA dehydrogenase: FAZ98_07000, FAZ98_11660, FAZ98_20070.
Step 28: Acetoacetyl-CoA <=> Acetyl-CoA. 2 Acetyl-CoA <=> CoA + Acetoacetyl-CoA (R00238, EC 2.3.1.16, 2.3.1.9). Catalysed by acetyl-CoA C-acetyltransferase: FAZ98_06990, FAZ98_07260, FAZ98_07285, FAZ98_10190, FAZ98_14495, FAZ98_24380; acetyl-CoA acyltransferase: FAZ98_06990, FAZ98_11655.

## Fatty acid biosynthesis, initiation (module M00082, complete in this genome)
Step 1: Acetyl-CoA => Malonyl-CoA. ATP + Acetyl-CoA + HCO3- <=> ADP + Orthophosphate + Malonyl-CoA (R00742, EC 6.4.1.2). Catalysed by acetyl-CoA carboxylase, biotin carboxylase subunit: accC (FAZ98_11800); acetyl-CoA carboxylase carboxyl transferase subunit alpha: FAZ98_05895; acetyl-CoA carboxylase carboxyl transferase subunit beta: FAZ98_18035; acetyl-CoA carboxylase biotin carboxyl carrier protein: FAZ98_11795.
Step 2: Malonyl-CoA => Malonyl-[acyl-carrier protein]. Malonyl-CoA + Acyl-carrier protein <=> CoA + Malonyl-[acyl-carrier protein] (R01626, EC 2.3.1.39). Catalysed by [acyl-carrier-protein] S-malonyltransferase: fabD (FAZ98_09345).
Step 3: From the substrate of step 1: Acetyl-CoA => Acetyl-[acyl-carrier protein]. Reaction R01624. No gene is listed for this step.
Step 4: Acetyl-[acyl-carrier protein] + Malonyl-[acyl-carrier protein] => Acetoacetyl-[acp]. Reaction R04355 (FAZ98_22470, FAZ98_22490, fabF, FAZ98_22475), as in step 1 of module M00083.
  Alternative to steps 3-4: Acetyl-CoA + Malonyl-[acyl-carrier protein] => Acetoacetyl-[acp]. Acetyl-CoA + Malonyl-[acyl-carrier protein] <=> Acetoacetyl-[acp] + CoA + CO2 (R10707, EC 2.3.1.180). Catalysed by 3-oxoacyl-[acyl-carrier-protein] synthase III: fabH (FAZ98_09350).

## Further reactions
  Hexadecanoic acid => Palmitoyl-CoA. ATP + Hexadecanoic acid + CoA <=> AMP + Palmitoyl-CoA + Diphosphate (R01280, EC 6.2.1.3). Catalysed by long-chain-fatty-acid---CoA ligase: FAZ98_08025, FAZ98_12180, FAZ98_14440, FAZ98_15000, FAZ98_18850, FAZ98_27290.
  Hexadecanoyl-[acp] => 3-Oxostearoyl-[acp]. Hexadecanoyl-[acp] + Malonyl-[acyl-carrier protein] <=> 3-Oxostearoyl-[acp] + Acyl-carrier protein + CO2 (R07762, EC 2.3.1.179, 2.3.1.41). Catalysed by 3-oxoacyl-[acyl-carrier-protein] synthase I: FAZ98_22470, FAZ98_22490; 3-oxoacyl-[acyl-carrier-protein] synthase II: fabF, FAZ98_22475.
  3-Oxostearoyl-[acp] => (3R)-3-Hydroxyoctadecanoyl-[acyl-carrier protein]. 3-Oxostearoyl-[acp] + NADPH + H+ <=> (3R)-3-Hydroxyoctadecanoyl-[acyl-carrier protein] + NADP+ (R07763, EC 1.1.1.100). Catalysed by 3-oxoacyl-[acyl-carrier protein] reductase: FAZ98_03635, FAZ98_04170, FAZ98_04240, FAZ98_08745, FAZ98_09155, fabG, FAZ98_15325, FAZ98_17440, FAZ98_25095, FAZ98_25815, FAZ98_26330, FAZ98_27625.
  (3R)-3-Hydroxyoctadecanoyl-[acyl-carrier protein] => (2E)-Octadecenoyl-[acp]. (3R)-3-Hydroxyoctadecanoyl-[acyl-carrier protein] <=> (2E)-Octadecenoyl-[acp] + H2O (R07764, EC 2.3.1.-, 4.2.1.-). Catalysed by 3-hydroxyacyl-[acyl-carrier-protein] dehydratase: fabZ.
  (2E)-Octadecenoyl-[acp] => Octadecanoyl-[acyl-carrier protein]. (2E)-Octadecenoyl-[acp] + NADH + H+ <=> Octadecanoyl-[acyl-carrier protein] + NAD+ (R07765, EC 1.3.1.9). Catalysed by enoyl-[acyl-carrier protein] reductase I: fabI; enoyl-[acyl-carrier protein] reductase II: FAZ98_16685.
  Links Stearoyl-CoA and Oleoyl-CoA. Stearoyl-CoA + 2 Ferrocytochrome b5 + Oxygen + 2 H+ <=> Oleoyl-CoA + 2 Ferricytochrome b5 + 2 H2O (R02222, EC 1.14.19.1). Catalysed by stearoyl-CoA desaturase (Delta-9 desaturase): FAZ98_10625.

## Modules complete in this genome
  beta-Oxidation, acyl-CoA synthesis (M00086)
  Fatty acid biosynthesis, initiation (M00082)
  Fatty acid biosynthesis, elongation (M00083)
  beta-Oxidation (M00087)
